Reactions with no subsystem in Saccharomyces cerevisiae S288C (part 45 of 128)
Subsystem of modelSCE_Inulinase (edkerk/pcSecYeastSpecies), a genome-scale metabolic model of Saccharomyces cerevisiae S288C. It holds 21267 reactions and 874 genes.

- 2 GDP-alpha-D-mannose + YPL053C_M8 → 2 GDP + YPL053C_M8_GNG_G1 in the Golgi. YPL053C M8 GLNG Golgi N linked glycosylation I sec Och1p complex, no gene assigned.
- 18 GDP-alpha-D-mannose + YPL053C_M8_GNG_G1 → 18 GDP + YPL053C_M8_GNG_G2 in the Golgi. YPL053C M8 GLNG Golgi N linked glycosylation II sec MPOLI complex, no gene assigned.
- 60 GDP-alpha-D-mannose + YPL053C_M8_GNG_G2 → 60 GDP + YPL053C_M8_GNG_G3 in the Golgi. YPL053C M8 GLNG Golgi N linked glycosylation III sec MPoLII complex, no gene assigned.
- 2 GDP-alpha-D-mannose + YPL053C_M8_GNG_G3 → 2 GDP + YPL053C_M8_GNG_G4 in the Golgi. YPL053C M8 GLNG Golgi N linked glycosylation II sec Mnn1p Mnn2p Mnn5p complex, no gene assigned.
- YPL053C_M8_GNG_G4 → YPL053C_M8_GNG_G4_mature in the Golgi. YPL053C_M8_GNG_G4 Mature, no gene assigned.
- 10 H2O + 10 ATP + YPL057C → 10 H+ + 10 phosphate + 10 ADP + YPL057C_misf in the endoplasmic reticulum. YPL057C ERAD misfold sec Kar2p complex, no gene assigned.
- YPL057C_misf → YPL057C_misf_G1 in the endoplasmic reticulum. YPL057C_ERAD2B, no gene assigned.
- YPL057C_misf_G1 → YPL057C_misf_G2 in the endoplasmic reticulum. YPL057C_ER no real function3, no gene assigned.
- YPL057C_misf_G2 → YPL057C_misf_G3 in the endoplasmic reticulum. YPL057C_ER no real function4, no gene assigned.
- YPL057C_misf_G3 → YPL057C_misf_G4 in the endoplasmic reticulum. YPL057C_GPImisfoldII, no gene assigned.
- YPL057C_misf_G4 → YPL057C_misf_G5 in the endoplasmic reticulum. YPL057C_Survaliancecplx formation of misfoled protein_Yos9p_Hrd3p_Hrd1p_Usa1p_Der1p, no gene assigned.
- YPL057C_misf → YPL057C_misf2 in the endoplasmic reticulum. YPL057C_cycle_accumulation, no gene assigned.
- 100 H2O + 100 ATP + YPL057C_misf2 → 100 H+ + 100 phosphate + 100 ADP + YPL057C_misfolding_acc in the endoplasmic reticulum. YPL057C cycle accumulation sec acc kar2p complex, no gene assigned.
- YPL057C_misf_G6 → YPL057C_misfolding in the cytoplasm. YPL057C ERAD sec Dsk2p Rad23p Uba1p complex, no gene assigned.
- YPL057C_misfolding → YPL057C_subunit in the cytoplasm. YPL057C_degradation_misfolding_c, no gene assigned.
- 469 H2O + 469 ATP + YPL057C_subunit → 469 H+ + 469 phosphate + 15 L-glutamate + 7 L-methionine + 15 L-alanine + 7 L-glutamine + 469 ADP + 25 L-aspartate + 15 L-glycine + 15 L-arginine + 15 L-asparagine + 29 L-serine + 6 L-cysteine + 9 L-histidine + 24 L-isoleucine + 18 L-proline + 20 L-threonine + 9 L-tryptophan + 22 L-tyrosine + 43 L-leucine + 34 L-lysine + 21 L-phenylalanine + 13 L-valine in the cytoplasm. r_YPL057C_subunit_degradation, no gene assigned.
- H2O + GTP + YPL057C → H+ + phosphate + GDP + YPL057C_COP_coated in the endoplasmic reticulum. YPL057C_COPII_TransM_ERGL1B_sec_Sec12p_Sar1p_Sec23p_Sec24p_Bet1p_Bos1p_complex Pre budding complex forming for soluble proteins, no gene assigned.
- YPL057C → YPL057C_mature in the Golgi. YPL057C Mature, no gene assigned.
- YPL059W_peptide → YPL059W_folding in the mitochondrion. YPL059W folding into m, no gene assigned.
- YPL059W_folding → YPL059W_misfolding in the mitochondrion. YPL059W Misfolding, no gene assigned.
- YPL059W_misfolding → YPL059W_subunit in the mitochondrion. YPL059W Misfolding, no gene assigned.
- YPL060W_misfolding → YPL060W_subunit in the cytoplasm. YPL060W_degradation_misfolding_c, no gene assigned.
- 536 H2O + 536 ATP + YPL060W_subunit → 536 H+ + 536 phosphate + 24 L-glutamate + 16 L-methionine + 16 L-alanine + 11 L-glutamine + 536 ADP + 27 L-aspartate + 19 L-glycine + 24 L-arginine + 21 L-asparagine + 36 L-serine + 3 L-cysteine + 8 L-histidine + 32 L-isoleucine + 10 L-proline + 22 L-threonine + L-tryptophan + 12 L-tyrosine + 66 L-leucine + 32 L-lysine + 14 L-phenylalanine + 20 L-valine in the cytoplasm. r_YPL060W_subunit_degradation, no gene assigned.
- GDP-alpha-D-mannose + YPL060W_M8 → GDP + YPL060W_M8_GNG_G1 in the Golgi. YPL060W M8 GLNG Golgi N linked glycosylation I sec Och1p complex, no gene assigned.
- 9 GDP-alpha-D-mannose + YPL060W_M8_GNG_G1 → 9 GDP + YPL060W_M8_GNG_G2 in the Golgi. YPL060W M8 GLNG Golgi N linked glycosylation II sec MPOLI complex, no gene assigned.
- 30 GDP-alpha-D-mannose + YPL060W_M8_GNG_G2 → 30 GDP + YPL060W_M8_GNG_G3 in the Golgi. YPL060W M8 GLNG Golgi N linked glycosylation III sec MPoLII complex, no gene assigned.
- GDP-alpha-D-mannose + YPL060W_M8_GNG_G3 → GDP + YPL060W_M8_GNG_G4 in the Golgi. YPL060W M8 GLNG Golgi N linked glycosylation II sec Mnn1p Mnn2p Mnn5p complex, no gene assigned.
- YPL060W_M8_GNG_G4 → YPL060W_M8_GNG_G4_mature in the Golgi. YPL060W_M8_GNG_G4 Mature, no gene assigned.
- 6-O-2-O-((2-aminoethyl)phosphoryl)-alpha-D-mannosyl-(1-2)-{alpha-D-mannosyl-2-O-((2-aminoethyl)phosphoryl)-(1-2)-alpha-D-mannosyl-(1-6)-2-O-((2-aminoethyl)phosphoryl)-alpha-D-mannosyl-(1-4)-alpha-D-glucosaminyl}-O-acyl-1-phosphatidyl-1D-myo-inositol + YPL076W → H2O + YPL076W_GPI_G1 in the endoplasmic reticulum. YPL076W_GPI_the luminal part of the protein is attached to a GPI anchor via a phosphoethanolaminethe luminal part of the protein is attached to a GPI anchor via a phosphoethanolamine_GPIR_complex, no gene assigned.
- H2O + YPL076W_GPI_G2 → oleate + YPL076W_GPI_G3 in the endoplasmic reticulum. YPL076W_GPI_removal of the unsaturated acyl chain at the sn-2 position of diacylglycerol to form lyso-GPI_Per1p, no gene assigned.
- hexacosanoyl-CoA + YPL076W_GPI_G3 → H+ + CoA + YPL076W_GPI_G4 in the endoplasmic reticulum. YPL076W_GPI_C26 saturated acyl chain is transferred to the sn-2 position_Gup1p, no gene assigned.
- YPL076W_GPI_G6_misf_G6 → YPL076W_misfolding in the cytoplasm. YPL076W GPI G6 ERAD sec Dsk2p Rad23p Uba1p complex, no gene assigned.
- YPL076W_misfolding → YPL076W_subunit in the cytoplasm. YPL076W_degradation_misfolding_c, no gene assigned.
- 336 H2O + 336 ATP + YPL076W_subunit → 336 H+ + 336 phosphate + 3 L-glutamate + 4 L-methionine + 12 L-alanine + 5 L-glutamine + 336 ADP + 13 L-aspartate + 2 L-glycine + 9 L-arginine + 10 L-asparagine + 31 L-serine + 2 L-cysteine + L-histidine + 33 L-isoleucine + 11 L-proline + 22 L-threonine + 7 L-tryptophan + 13 L-tyrosine + 34 L-leucine + 14 L-lysine + 19 L-phenylalanine + 15 L-valine in the cytoplasm. r_YPL076W_subunit_degradation, no gene assigned.
- YPL076W_GPI_G6 → YPL076W_GPI_G6_mature in the Golgi. YPL076W_GPI_G6 Mature, no gene assigned.
- YPL078C_peptide → YPL078C_folding in the mitochondrion. YPL078C folding into m, no gene assigned.
- YPL078C_folding → YPL078C_misfolding in the mitochondrion. YPL078C Misfolding, no gene assigned.
- YPL078C_misfolding → YPL078C_subunit in the mitochondrion. YPL078C Misfolding, no gene assigned.
- 8 H2O + 8 ATP + YPL087W → 8 H+ + 8 phosphate + 8 ADP + YPL087W_misf in the endoplasmic reticulum. YPL087W ERAD misfold sec Kar2p complex, no gene assigned.
- YPL087W_misf → YPL087W_misf_G1 in the endoplasmic reticulum. YPL087W_ERAD2B, no gene assigned.
- YPL087W_misf_G1 → YPL087W_misf_G2 in the endoplasmic reticulum. YPL087W_ER no real function3, no gene assigned.
- YPL087W_misf_G2 → YPL087W_misf_G3 in the endoplasmic reticulum. YPL087W_ER no real function4, no gene assigned.
- YPL087W_misf_G3 → YPL087W_misf_G4 in the endoplasmic reticulum. YPL087W_GPImisfoldII, no gene assigned.
- YPL087W_misf_G4 → YPL087W_misf_G5 in the endoplasmic reticulum. YPL087W sec Cue1p Ubc6p Ubc7p Hrd1p Hrd3p Der1p complex, no gene assigned.
- YPL087W_misf_G4 → YPL087W_misf_G5 in the endoplasmic reticulum. YPL087W_ERADM2_sec_Cue1p_Ubc6p_Ubc7p_Doa10p_complex, no gene assigned.
- YPL087W_misf → YPL087W_misf2 in the endoplasmic reticulum. YPL087W_cycle_accumulation, no gene assigned.
- 80 H2O + 80 ATP + YPL087W_misf2 → 80 H+ + 80 phosphate + 80 ADP + YPL087W_misfolding_acc in the endoplasmic reticulum. YPL087W cycle accumulation sec acc kar2p complex, no gene assigned.
- YPL087W_misf_G6 → YPL087W_misfolding in the cytoplasm. YPL087W ERAD sec Dsk2p Rad23p Uba1p complex, no gene assigned.
- YPL087W_misfolding → YPL087W_subunit in the cytoplasm. YPL087W_degradation_misfolding_c, no gene assigned.
- 412 H2O + 412 ATP + YPL087W_subunit → 412 H+ + 412 phosphate + 15 L-glutamate + 11 L-methionine + 10 L-alanine + 9 L-glutamine + 412 ADP + 8 L-aspartate + 19 L-glycine + 10 L-arginine + 10 L-asparagine + 19 L-serine + 4 L-cysteine + 7 L-histidine + 33 L-isoleucine + 14 L-proline + 21 L-threonine + 15 L-tryptophan + 21 L-tyrosine + 39 L-leucine + 12 L-lysine + 19 L-phenylalanine + 22 L-valine in the cytoplasm. r_YPL087W_subunit_degradation, no gene assigned.
- H2O + GTP + YPL087W → H+ + phosphate + GDP + YPL087W_COP_coated in the endoplasmic reticulum. YPL087W_COPII_TransM_ERGL1B_sec_Sec12p_Sar1p_Sec23p_Sec24p_Bet1p_Bos1p_complex Pre budding complex forming for soluble proteins, no gene assigned.
- YPL087W → YPL087W_mature in the Golgi. YPL087W Mature, no gene assigned.
- 12.1 H2O + 12.1 ATP + YPL091W → 12.1 H+ + 12.1 phosphate + 12.1 ADP + YPL091W_Kar2ATPcplx in the endoplasmic reticulum. YPL091W_DSB_PDI_BIP_NEFS_complex Formation of folding complex with Kar2ATP and disulfide bond formation, no gene assigned.
- YPL091W_DSB_misf_G6 → YPL091W_misfolding in the cytoplasm. YPL091W DSB ERAD sec Dsk2p Rad23p Uba1p complex, no gene assigned.
- YPL091W_misfolding → YPL091W_subunit in the cytoplasm. YPL091W_degradation_misfolding_c, no gene assigned.
- 627 H2O + 627 ATP + YPL091W_subunit → 627 H+ + 627 phosphate + 35 L-glutamate + 10 L-methionine + 33 L-alanine + 11 L-glutamine + 627 ADP + 24 L-aspartate + 43 L-glycine + 18 L-arginine + 28 L-asparagine + 29 L-serine + 5 L-cysteine + 15 L-histidine + 32 L-isoleucine + 14 L-proline + 26 L-threonine + 4 L-tryptophan + 19 L-tyrosine + 34 L-leucine + 42 L-lysine + 17 L-phenylalanine + 45 L-valine in the cytoplasm. r_YPL091W_subunit_degradation, no gene assigned.
- YPL091W_DSB → YPL091W_DSB_mature in the Golgi. YPL091W_DSB Mature, no gene assigned.
- 11 H2O + 11 ATP + YPL092W → 11 H+ + 11 phosphate + 11 ADP + YPL092W_misf in the endoplasmic reticulum. YPL092W ERAD misfold sec Kar2p complex, no gene assigned.
- YPL092W_misf → YPL092W_misf_G1 in the endoplasmic reticulum. YPL092W_ERAD2B, no gene assigned.
- YPL092W_misf_G1 → YPL092W_misf_G2 in the endoplasmic reticulum. YPL092W_ER no real function3, no gene assigned.
- YPL092W_misf_G2 → YPL092W_misf_G3 in the endoplasmic reticulum. YPL092W_ER no real function4, no gene assigned.
- YPL092W_misf_G3 → YPL092W_misf_G4 in the endoplasmic reticulum. YPL092W_GPImisfoldII, no gene assigned.
- YPL092W_misf_G4 → YPL092W_misf_G5 in the endoplasmic reticulum. YPL092W_Survaliancecplx formation of misfoled protein_Yos9p_Hrd3p_Hrd1p_Usa1p_Der1p, no gene assigned.
- YPL092W_misf → YPL092W_misf2 in the endoplasmic reticulum. YPL092W_cycle_accumulation, no gene assigned.
- 110 H2O + 110 ATP + YPL092W_misf2 → 110 H+ + 110 phosphate + 110 ADP + YPL092W_misfolding_acc in the endoplasmic reticulum. YPL092W cycle accumulation sec acc kar2p complex, no gene assigned.
- YPL092W_misf_G6 → YPL092W_misfolding in the cytoplasm. YPL092W ERAD sec Dsk2p Rad23p Uba1p complex, no gene assigned.
- YPL092W_misfolding → YPL092W_subunit in the cytoplasm. YPL092W_degradation_misfolding_c, no gene assigned.
- 568 H2O + 568 ATP + YPL092W_subunit → 568 H+ + 568 phosphate + 18 L-glutamate + 18 L-methionine + 26 L-alanine + 8 L-glutamine + 568 ADP + 7 L-aspartate + 25 L-glycine + 11 L-arginine + 22 L-asparagine + 32 L-serine + 10 L-cysteine + 8 L-histidine + 42 L-isoleucine + 15 L-proline + 26 L-threonine + 11 L-tryptophan + 28 L-tyrosine + 50 L-leucine + 21 L-lysine + 30 L-phenylalanine + 30 L-valine in the cytoplasm. r_YPL092W_subunit_degradation, no gene assigned.
- H2O + GTP + YPL092W → H+ + phosphate + GDP + YPL092W_COP_coated in the endoplasmic reticulum. YPL092W_COPII_TransM_ERGL1B_sec_Sec12p_Sar1p_Sec23p_Sec24p_Bet1p_Bos1p_complex Pre budding complex forming for soluble proteins, no gene assigned.
- YPL092W → YPL092W_mature in the Golgi. YPL092W Mature, no gene assigned.
- 2 H2O + 2 ATP + YPL096C_A → 2 H+ + 2 phosphate + 2 ADP + YPL096C_A_misf in the endoplasmic reticulum. YPL096C A ERAD misfold sec Kar2p complex, no gene assigned.
- YPL096C_A_misf → YPL096C_A_misf_G1 in the endoplasmic reticulum. YPL096C_A_ERAD2B, no gene assigned.
- YPL096C_A_misf_G1 → YPL096C_A_misf_G2 in the endoplasmic reticulum. YPL096C_A_ER no real function3, no gene assigned.
- YPL096C_A_misf_G2 → YPL096C_A_misf_G3 in the endoplasmic reticulum. YPL096C_A_ER no real function4, no gene assigned.
- YPL096C_A_misf_G3 → YPL096C_A_misf_G4 in the endoplasmic reticulum. YPL096C A GPImisfoldII, no gene assigned.
- YPL096C_A_misf_G4 → YPL096C_A_misf_G5 in the endoplasmic reticulum. YPL096C A sec Cue1p Ubc6p Ubc7p Hrd1p Hrd3p Der1p complex, no gene assigned.
- YPL096C_A_misf_G4 → YPL096C_A_misf_G5 in the endoplasmic reticulum. YPL096C_A_ERADM2_sec_Cue1p_Ubc6p_Ubc7p_Doa10p_complex, no gene assigned.
- YPL096C_A_misf → YPL096C_A_misf2 in the endoplasmic reticulum. YPL096C_A_cycle_accumulation, no gene assigned.
- 20 H2O + 20 ATP + YPL096C_A_misf2 → 20 H+ + 20 phosphate + 20 ADP + YPL096C_A_misfolding_acc in the endoplasmic reticulum. YPL096C A cycle accumulation sec acc kar2p complex, no gene assigned.
- YPL096C_A_misf_G6 → YPL096C_A_misfolding in the cytoplasm. YPL096C A ERAD sec Dsk2p Rad23p Uba1p complex, no gene assigned.
- YPL096C_A_misfolding → YPL096C_A_subunit in the cytoplasm. YPL096C_A_degradation_misfolding_c, no gene assigned.
- 61 H2O + 61 ATP + YPL096C_A_subunit → 61 H+ + 61 phosphate + 2 L-glutamate + 2 L-methionine + 5 L-alanine + 61 ADP + 3 L-aspartate + L-arginine + 2 L-asparagine + 4 L-serine + 3 L-cysteine + L-histidine + L-isoleucine + L-proline + 2 L-threonine + 5 L-tryptophan + 2 L-tyrosine + 9 L-leucine + L-lysine + 3 L-phenylalanine + L-valine in the cytoplasm. r_YPL096C_A_subunit_degradation, no gene assigned.
- H2O + GTP + YPL096C_A → H+ + phosphate + GDP + YPL096C_A_COP_coated in the endoplasmic reticulum. YPL096C_A_COPII_TransM_ERGL1B_sec_Sec12p_Sar1p_Sec23p_Sec24p_Bet1p_Bos1p_complex Pre budding complex forming for soluble proteins, no gene assigned.
- YPL096C_A → YPL096C_A_mature in the Golgi. YPL096C_A Mature, no gene assigned.
- YPL097W_peptide → YPL097W_folding in the mitochondrion. YPL097W folding into m, no gene assigned.
- YPL097W_folding → YPL097W_misfolding in the mitochondrion. YPL097W Misfolding, no gene assigned.
- YPL097W_misfolding → YPL097W_subunit in the mitochondrion. YPL097W Misfolding, no gene assigned.
- YPL104W_peptide → YPL104W_folding in the mitochondrion. YPL104W folding into m, no gene assigned.
- YPL104W_folding → YPL104W_misfolding in the mitochondrion. YPL104W Misfolding, no gene assigned.
- YPL104W_misfolding → YPL104W_subunit in the mitochondrion. YPL104W Misfolding, no gene assigned.
- YPL111W_peptide → YPL111W_folding in the nucleus. YPL111W folding into n, no gene assigned.
- YPL111W_folding → YPL111W_misfolding in the nucleus. YPL111W Misfolding, no gene assigned.
- YPL111W_misfolding → YPL111W_subunit in the nucleus. YPL111W Misfolding, no gene assigned.
- YPL132W_peptide → YPL132W_folding in the mitochondrion. YPL132W folding into m, no gene assigned.
- YPL132W_folding → YPL132W_misfolding in the mitochondrion. YPL132W Misfolding, no gene assigned.
- YPL132W_misfolding → YPL132W_subunit in the mitochondrion. YPL132W Misfolding, no gene assigned.
- YPL134C_peptide → YPL134C_folding in the mitochondrion. YPL134C folding into m, no gene assigned.
- YPL134C_folding → YPL134C_misfolding in the mitochondrion. YPL134C Misfolding, no gene assigned.
- YPL134C_misfolding → YPL134C_subunit in the mitochondrion. YPL134C Misfolding, no gene assigned.
- YPL135W_peptide → YPL135W_folding in the mitochondrion. YPL135W folding into m, no gene assigned.
- YPL135W_folding → YPL135W_misfolding in the mitochondrion. YPL135W Misfolding, no gene assigned.
- YPL135W_misfolding → YPL135W_subunit in the mitochondrion. YPL135W Misfolding, no gene assigned.
- YPL147W_misfolding → YPL147W_subunit in the cytoplasm. YPL147W_degradation_misfolding_c, no gene assigned.
- 1131 H2O + 1131 ATP + YPL147W_subunit → 1131 H+ + 1131 phosphate + 39 L-glutamate + 20 L-methionine + 43 L-alanine + 25 L-glutamine + 1131 ADP + 49 L-aspartate + 43 L-glycine + 54 L-arginine + 54 L-asparagine + 63 L-serine + 6 L-cysteine + 14 L-histidine + 77 L-isoleucine + 29 L-proline + 41 L-threonine + 9 L-tryptophan + 34 L-tyrosine + 107 L-leucine + 65 L-lysine + 49 L-phenylalanine + 50 L-valine in the cytoplasm. r_YPL147W_subunit_degradation, no gene assigned.
- 3 GDP-alpha-D-mannose + YPL147W_M8 → 3 GDP + YPL147W_M8_GNG_G1 in the Golgi. YPL147W M8 GLNG Golgi N linked glycosylation I sec Och1p complex, no gene assigned.
- 27 GDP-alpha-D-mannose + YPL147W_M8_GNG_G1 → 27 GDP + YPL147W_M8_GNG_G2 in the Golgi. YPL147W M8 GLNG Golgi N linked glycosylation II sec MPOLI complex, no gene assigned.
- 90 GDP-alpha-D-mannose + YPL147W_M8_GNG_G2 → 90 GDP + YPL147W_M8_GNG_G3 in the Golgi. YPL147W M8 GLNG Golgi N linked glycosylation III sec MPoLII complex, no gene assigned.
- 3 GDP-alpha-D-mannose + YPL147W_M8_GNG_G3 → 3 GDP + YPL147W_M8_GNG_G4 in the Golgi. YPL147W M8 GLNG Golgi N linked glycosylation II sec Mnn1p Mnn2p Mnn5p complex, no gene assigned.
- YPL147W_M8_GNG_G4 → YPL147W_M8_GNG_G4_mature in the Golgi. YPL147W_M8_GNG_G4 Mature, no gene assigned.
- YPL148C_peptide → YPL148C_folding in the mitochondrion. YPL148C folding into m, no gene assigned.
- YPL148C_folding → YPL148C_misfolding in the mitochondrion. YPL148C Misfolding, no gene assigned.
- YPL148C_misfolding → YPL148C_subunit in the mitochondrion. YPL148C Misfolding, no gene assigned.
- YPL172C_peptide → YPL172C_folding in the mitochondrion. YPL172C folding into m, no gene assigned.
- YPL172C_folding → YPL172C_misfolding in the mitochondrion. YPL172C Misfolding, no gene assigned.
- YPL172C_misfolding → YPL172C_subunit in the mitochondrion. YPL172C Misfolding, no gene assigned.
- 6-O-2-O-((2-aminoethyl)phosphoryl)-alpha-D-mannosyl-(1-2)-{alpha-D-mannosyl-2-O-((2-aminoethyl)phosphoryl)-(1-2)-alpha-D-mannosyl-(1-6)-2-O-((2-aminoethyl)phosphoryl)-alpha-D-mannosyl-(1-4)-alpha-D-glucosaminyl}-O-acyl-1-phosphatidyl-1D-myo-inositol + YPL175W → H2O + YPL175W_GPI_G1 in the endoplasmic reticulum. YPL175W_GPI_the luminal part of the protein is attached to a GPI anchor via a phosphoethanolaminethe luminal part of the protein is attached to a GPI anchor via a phosphoethanolamine_GPIR_complex, no gene assigned.
- H2O + YPL175W_GPI_G2 → oleate + YPL175W_GPI_G3 in the endoplasmic reticulum. YPL175W_GPI_removal of the unsaturated acyl chain at the sn-2 position of diacylglycerol to form lyso-GPI_Per1p, no gene assigned.
- hexacosanoyl-CoA + YPL175W_GPI_G3 → H+ + CoA + YPL175W_GPI_G4 in the endoplasmic reticulum. YPL175W_GPI_C26 saturated acyl chain is transferred to the sn-2 position_Gup1p, no gene assigned.
- YPL175W_GPI_G6_misf_G6 → YPL175W_misfolding in the cytoplasm. YPL175W GPI G6 ERAD sec Dsk2p Rad23p Uba1p complex, no gene assigned.
- YPL175W_misfolding → YPL175W_subunit in the cytoplasm. YPL175W_degradation_misfolding_c, no gene assigned.
- 587 H2O + 587 ATP + YPL175W_subunit → 587 H+ + 587 phosphate + 23 L-glutamate + 12 L-methionine + 21 L-alanine + 13 L-glutamine + 587 ADP + 26 L-aspartate + 23 L-glycine + 21 L-arginine + 19 L-asparagine + 32 L-serine + 7 L-cysteine + 17 L-histidine + 39 L-isoleucine + 17 L-proline + 33 L-threonine + 6 L-tryptophan + 13 L-tyrosine + 41 L-leucine + 26 L-lysine + 23 L-phenylalanine + 41 L-valine in the cytoplasm. r_YPL175W_subunit_degradation, no gene assigned.
- YPL175W_GPI_G6 → YPL175W_GPI_G6_mature in the Golgi. YPL175W_GPI_G6 Mature, no gene assigned.
- YPL188W_peptide → YPL188W_folding in the mitochondrion. YPL188W folding into m, no gene assigned.
- YPL188W_folding → YPL188W_misfolding in the mitochondrion. YPL188W Misfolding, no gene assigned.
- YPL188W_misfolding → YPL188W_subunit in the mitochondrion. YPL188W Misfolding, no gene assigned.
- 15 H2O + 15 ATP + YPL189W → 15 H+ + 15 phosphate + 15 ADP + YPL189W_misf in the endoplasmic reticulum. YPL189W ERAD misfold sec Kar2p complex, no gene assigned.
- YPL189W_misf → YPL189W_misf_G1 in the endoplasmic reticulum. YPL189W_ERAD2B, no gene assigned.
- YPL189W_misf_G1 → YPL189W_misf_G2 in the endoplasmic reticulum. YPL189W_ER no real function3, no gene assigned.
- YPL189W_misf_G2 → YPL189W_misf_G3 in the endoplasmic reticulum. YPL189W_ER no real function4, no gene assigned.
- YPL189W_misf_G3 → YPL189W_misf_G4 in the endoplasmic reticulum. YPL189W_GPImisfoldII, no gene assigned.
- YPL189W_misf_G4 → YPL189W_misf_G5 in the endoplasmic reticulum. YPL189W sec Cue1p Ubc6p Ubc7p Hrd1p Hrd3p Der1p complex, no gene assigned.
- YPL189W_misf_G4 → YPL189W_misf_G5 in the endoplasmic reticulum. YPL189W_ERADM2_sec_Cue1p_Ubc6p_Ubc7p_Doa10p_complex, no gene assigned.
- YPL189W_misf → YPL189W_misf2 in the endoplasmic reticulum. YPL189W_cycle_accumulation, no gene assigned.
- 150 H2O + 150 ATP + YPL189W_misf2 → 150 H+ + 150 phosphate + 150 ADP + YPL189W_misfolding_acc in the endoplasmic reticulum. YPL189W cycle accumulation sec acc kar2p complex, no gene assigned.
- YPL189W_misf_G6 → YPL189W_misfolding in the cytoplasm. YPL189W ERAD sec Dsk2p Rad23p Uba1p complex, no gene assigned.
- YPL189W_misfolding → YPL189W_subunit in the cytoplasm. YPL189W_degradation_misfolding_c, no gene assigned.
- 764 H2O + 764 ATP + YPL189W_subunit → 764 H+ + 764 phosphate + 23 L-glutamate + 16 L-methionine + 33 L-alanine + 14 L-glutamine + 764 ADP + 17 L-aspartate + 26 L-glycine + 32 L-arginine + 37 L-asparagine + 43 L-serine + 8 L-cysteine + 11 L-histidine + 53 L-isoleucine + 22 L-proline + 25 L-threonine + 17 L-tryptophan + 27 L-tyrosine + 66 L-leucine + 33 L-lysine + 53 L-phenylalanine + 33 L-valine in the cytoplasm. r_YPL189W_subunit_degradation, no gene assigned.
- H2O + GTP + YPL189W → H+ + phosphate + GDP + YPL189W_COP_coated in the endoplasmic reticulum. YPL189W_COPII_TransM_ERGL1B_sec_Sec12p_Sar1p_Sec23p_Sec24p_Bet1p_Bos1p_complex Pre budding complex forming for soluble proteins, no gene assigned.
- YPL189W → YPL189W_mature in the Golgi. YPL189W Mature, no gene assigned.
- YPL189W_mature → YPL189W_folding in the endoplasmic reticulum. YPL189W_mature_GLER3_final demand, no gene assigned.
- YPL206C_peptide → YPL206C_folding in the mitochondrion. YPL206C folding into m, no gene assigned.
- YPL206C_folding → YPL206C_misfolding in the mitochondrion. YPL206C Misfolding, no gene assigned.
- YPL206C_misfolding → YPL206C_subunit in the mitochondrion. YPL206C Misfolding, no gene assigned.
- YPL212C_peptide → YPL212C_folding in the nucleus. YPL212C folding into n, no gene assigned.
- YPL212C_folding → YPL212C_misfolding in the nucleus. YPL212C Misfolding, no gene assigned.
- YPL212C_misfolding → YPL212C_subunit in the nucleus. YPL212C Misfolding, no gene assigned.
- YPL221W_misfolding → YPL221W_subunit in the cytoplasm. YPL221W_degradation_misfolding_c, no gene assigned.
- 1003 H2O + 1003 ATP + YPL221W_subunit → 1003 H+ + 1003 phosphate + 33 L-glutamate + 25 L-methionine + 68 L-alanine + 25 L-glutamine + 1003 ADP + 33 L-aspartate + 37 L-glycine + 29 L-arginine + 44 L-asparagine + 74 L-serine + 12 L-cysteine + 10 L-histidine + 55 L-isoleucine + 21 L-proline + 46 L-threonine + 13 L-tryptophan + 40 L-tyrosine + 67 L-leucine + 42 L-lysine + 50 L-phenylalanine + 49 L-valine in the cytoplasm. r_YPL221W_subunit_degradation, no gene assigned.
- 2 GDP-alpha-D-mannose + YPL221W_M8 → 2 GDP + YPL221W_M8_GNG_G1 in the Golgi. YPL221W M8 GLNG Golgi N linked glycosylation I sec Och1p complex, no gene assigned.
- 18 GDP-alpha-D-mannose + YPL221W_M8_GNG_G1 → 18 GDP + YPL221W_M8_GNG_G2 in the Golgi. YPL221W M8 GLNG Golgi N linked glycosylation II sec MPOLI complex, no gene assigned.
- 60 GDP-alpha-D-mannose + YPL221W_M8_GNG_G2 → 60 GDP + YPL221W_M8_GNG_G3 in the Golgi. YPL221W M8 GLNG Golgi N linked glycosylation III sec MPoLII complex, no gene assigned.
- 2 GDP-alpha-D-mannose + YPL221W_M8_GNG_G3 → 2 GDP + YPL221W_M8_GNG_G4 in the Golgi. YPL221W M8 GLNG Golgi N linked glycosylation II sec Mnn1p Mnn2p Mnn5p complex, no gene assigned.
- YPL221W_M8_GNG_G4 → YPL221W_M8_GNG_G4_mature in the Golgi. YPL221W_M8_GNG_G4 Mature, no gene assigned.
- YPL227C_misfolding → YPL227C_subunit in the cytoplasm. YPL227C_degradation_misfolding_c, no gene assigned.
- 406 H2O + 406 ATP + YPL227C_subunit → 406 H+ + 406 phosphate + 20 L-glutamate + 8 L-methionine + 19 L-alanine + 8 L-glutamine + 406 ADP + 18 L-aspartate + 18 L-glycine + 17 L-arginine + 10 L-asparagine + 20 L-serine + 5 L-cysteine + 8 L-histidine + 36 L-isoleucine + 9 L-proline + 14 L-threonine + 3 L-tryptophan + 13 L-tyrosine + 31 L-leucine + 25 L-lysine + 16 L-phenylalanine + 16 L-valine in the cytoplasm. r_YPL227C_subunit_degradation, no gene assigned.
- 2 GDP-alpha-D-mannose + YPL227C_M8 → 2 GDP + YPL227C_M8_GNG_G1 in the Golgi. YPL227C M8 GLNG Golgi N linked glycosylation I sec Och1p complex, no gene assigned.
- 18 GDP-alpha-D-mannose + YPL227C_M8_GNG_G1 → 18 GDP + YPL227C_M8_GNG_G2 in the Golgi. YPL227C M8 GLNG Golgi N linked glycosylation II sec MPOLI complex, no gene assigned.
- 60 GDP-alpha-D-mannose + YPL227C_M8_GNG_G2 → 60 GDP + YPL227C_M8_GNG_G3 in the Golgi. YPL227C M8 GLNG Golgi N linked glycosylation III sec MPoLII complex, no gene assigned.
- 2 GDP-alpha-D-mannose + YPL227C_M8_GNG_G3 → 2 GDP + YPL227C_M8_GNG_G4 in the Golgi. YPL227C M8 GLNG Golgi N linked glycosylation II sec Mnn1p Mnn2p Mnn5p complex, no gene assigned.
- YPL227C_M8_GNG_G4 → YPL227C_M8_GNG_G4_mature in the Golgi. YPL227C_M8_GNG_G4 Mature, no gene assigned.
- 4 H2O + 4 ATP + YPL234C → 4 H+ + 4 phosphate + 4 ADP + YPL234C_misf in the endoplasmic reticulum. YPL234C ERAD misfold sec Kar2p complex, no gene assigned.
- YPL234C_misf → YPL234C_misf_G1 in the endoplasmic reticulum. YPL234C_ERAD2B, no gene assigned.
- YPL234C_misf_G1 → YPL234C_misf_G2 in the endoplasmic reticulum. YPL234C_ER no real function3, no gene assigned.
- YPL234C_misf_G2 → YPL234C_misf_G3 in the endoplasmic reticulum. YPL234C_ER no real function4, no gene assigned.
- YPL234C_misf_G3 → YPL234C_misf_G4 in the endoplasmic reticulum. YPL234C_GPImisfoldII, no gene assigned.
- YPL234C_misf_G4 → YPL234C_misf_G5 in the endoplasmic reticulum. YPL234C_Survaliancecplx formation of misfoled protein_Yos9p_Hrd3p_Hrd1p_Usa1p_Der1p, no gene assigned.
- YPL234C_misf → YPL234C_misf2 in the endoplasmic reticulum. YPL234C_cycle_accumulation, no gene assigned.
- 40 H2O + 40 ATP + YPL234C_misf2 → 40 H+ + 40 phosphate + 40 ADP + YPL234C_misfolding_acc in the endoplasmic reticulum. YPL234C cycle accumulation sec acc kar2p complex, no gene assigned.
- YPL234C_misf_G6 → YPL234C_misfolding in the cytoplasm. YPL234C ERAD sec Dsk2p Rad23p Uba1p complex, no gene assigned.
- YPL234C_misfolding → YPL234C_subunit in the cytoplasm. YPL234C_degradation_misfolding_c, no gene assigned.
- 185 H2O + 185 ATP + YPL234C_subunit → 185 H+ + 185 phosphate + 4 L-glutamate + 8 L-methionine + 13 L-alanine + L-glutamine + 185 ADP + 2 L-aspartate + 21 L-glycine + 3 L-arginine + 3 L-asparagine + 10 L-serine + 5 L-cysteine + 2 L-histidine + 15 L-isoleucine + 4 L-proline + 5 L-threonine + 5 L-tyrosine + 19 L-leucine + 4 L-lysine + 6 L-phenylalanine + 14 L-valine in the cytoplasm. r_YPL234C_subunit_degradation, no gene assigned.
- H2O + GTP + YPL234C → H+ + phosphate + GDP + YPL234C_COP_coated in the endoplasmic reticulum. YPL234C_COPII_TransM_ERGL1B_sec_Sec12p_Sar1p_Sec23p_Sec24p_Bet1p_Bos1p_complex Pre budding complex forming for soluble proteins, no gene assigned.
- YPL234C → YPL234C_mature in the Golgi. YPL234C Mature, no gene assigned.
- YPL244C_misfolding → YPL244C_subunit in the cytoplasm. YPL244C_degradation_misfolding_c, no gene assigned.
- 413 H2O + 413 ATP + YPL244C_subunit → 413 H+ + 413 phosphate + 6 L-glutamate + 17 L-methionine + 18 L-alanine + 15 L-glutamine + 413 ADP + 9 L-aspartate + 21 L-glycine + 6 L-arginine + 14 L-asparagine + 22 L-serine + 4 L-cysteine + 4 L-histidine + 22 L-isoleucine + 10 L-proline + 19 L-threonine + 9 L-tryptophan + 10 L-tyrosine + 42 L-leucine + 29 L-lysine + 19 L-phenylalanine + 23 L-valine in the cytoplasm. r_YPL244C_subunit_degradation, no gene assigned.
- GDP-alpha-D-mannose + YPL244C_M8 → GDP + YPL244C_M8_GNG_G1 in the Golgi. YPL244C M8 GLNG Golgi N linked glycosylation I sec Och1p complex, no gene assigned.
- 9 GDP-alpha-D-mannose + YPL244C_M8_GNG_G1 → 9 GDP + YPL244C_M8_GNG_G2 in the Golgi. YPL244C M8 GLNG Golgi N linked glycosylation II sec MPOLI complex, no gene assigned.
- 30 GDP-alpha-D-mannose + YPL244C_M8_GNG_G2 → 30 GDP + YPL244C_M8_GNG_G3 in the Golgi. YPL244C M8 GLNG Golgi N linked glycosylation III sec MPoLII complex, no gene assigned.
- GDP-alpha-D-mannose + YPL244C_M8_GNG_G3 → GDP + YPL244C_M8_GNG_G4 in the Golgi. YPL244C M8 GLNG Golgi N linked glycosylation II sec Mnn1p Mnn2p Mnn5p complex, no gene assigned.
- YPL244C_M8_GNG_G4 → YPL244C_M8_GNG_G4_mature in the Golgi. YPL244C_M8_GNG_G4 Mature, no gene assigned.
- YPL252C_peptide → YPL252C_folding in the mitochondrion. YPL252C folding into m, no gene assigned.
- YPL252C_folding → YPL252C_misfolding in the mitochondrion. YPL252C Misfolding, no gene assigned.
- YPL252C_misfolding → YPL252C_subunit in the mitochondrion. YPL252C Misfolding, no gene assigned.
- 15 H2O + 15 ATP + YPL265W → 15 H+ + 15 phosphate + 15 ADP + YPL265W_misf in the endoplasmic reticulum. YPL265W ERAD misfold sec Kar2p complex, no gene assigned.
- YPL265W_misf → YPL265W_misf_G1 in the endoplasmic reticulum. YPL265W_ERAD2B, no gene assigned.
- YPL265W_misf_G1 → YPL265W_misf_G2 in the endoplasmic reticulum. YPL265W_ER no real function3, no gene assigned.
- YPL265W_misf_G2 → YPL265W_misf_G3 in the endoplasmic reticulum. YPL265W_ER no real function4, no gene assigned.
- YPL265W_misf_G3 → YPL265W_misf_G4 in the endoplasmic reticulum. YPL265W_GPImisfoldII, no gene assigned.
- YPL265W_misf_G4 → YPL265W_misf_G5 in the endoplasmic reticulum. YPL265W_Survaliancecplx formation of misfoled protein_Yos9p_Hrd3p_Hrd1p_Usa1p_Der1p, no gene assigned.
- YPL265W_misf → YPL265W_misf2 in the endoplasmic reticulum. YPL265W_cycle_accumulation, no gene assigned.
- 150 H2O + 150 ATP + YPL265W_misf2 → 150 H+ + 150 phosphate + 150 ADP + YPL265W_misfolding_acc in the endoplasmic reticulum. YPL265W cycle accumulation sec acc kar2p complex, no gene assigned.
- YPL265W_misf_G6 → YPL265W_misfolding in the cytoplasm. YPL265W ERAD sec Dsk2p Rad23p Uba1p complex, no gene assigned.
- YPL265W_misfolding → YPL265W_subunit in the cytoplasm. YPL265W_degradation_misfolding_c, no gene assigned.
- 790 H2O + 790 ATP + YPL265W_subunit → 790 H+ + 790 phosphate + 23 L-glutamate + 17 L-methionine + 45 L-alanine + 8 L-glutamine + 790 ADP + 25 L-aspartate + 46 L-glycine + 22 L-arginine + 25 L-asparagine + 49 L-serine + 9 L-cysteine + 5 L-histidine + 49 L-isoleucine + 23 L-proline + 29 L-threonine + 8 L-tryptophan + 37 L-tyrosine + 57 L-leucine + 39 L-lysine + 46 L-phenylalanine + 47 L-valine in the cytoplasm. r_YPL265W_subunit_degradation, no gene assigned.
- H2O + GTP + YPL265W → H+ + phosphate + GDP + YPL265W_COP_coated in the endoplasmic reticulum. YPL265W_COPII_TransM_ERGL1B_sec_Sec12p_Sar1p_Sec23p_Sec24p_Bet1p_Bos1p_complex Pre budding complex forming for soluble proteins, no gene assigned.
- YPL265W → YPL265W_mature in the Golgi. YPL265W Mature, no gene assigned.
- YPL268W_peptide → YPL268W_folding in the nucleus. YPL268W folding into n, no gene assigned.
- YPL268W_folding → YPL268W_misfolding in the nucleus. YPL268W Misfolding, no gene assigned.
- YPL268W_misfolding → YPL268W_subunit in the nucleus. YPL268W Misfolding, no gene assigned.
- YPL271W_peptide → YPL271W_folding in the mitochondrion. YPL271W folding into m, no gene assigned.
- YPL271W_folding → YPL271W_misfolding in the mitochondrion. YPL271W Misfolding, no gene assigned.
- YPL271W_misfolding → YPL271W_subunit in the mitochondrion. YPL271W Misfolding, no gene assigned.
- YPL274W_misfolding → YPL274W_subunit in the cytoplasm. YPL274W_degradation_misfolding_c, no gene assigned.
- 763 H2O + 763 ATP + YPL274W_subunit → 763 H+ + 763 phosphate + 28 L-glutamate + 12 L-methionine + 50 L-alanine + 16 L-glutamine + 763 ADP + 16 L-aspartate + 46 L-glycine + 21 L-arginine + 21 L-asparagine + 62 L-serine + 15 L-cysteine + 6 L-histidine + 54 L-isoleucine + 19 L-proline + 26 L-threonine + 10 L-tryptophan + 22 L-tyrosine + 53 L-leucine + 26 L-lysine + 41 L-phenylalanine + 44 L-valine in the cytoplasm. r_YPL274W_subunit_degradation, no gene assigned.
- 2 GDP-alpha-D-mannose + YPL274W_M8 → 2 GDP + YPL274W_M8_GNG_G1 in the Golgi. YPL274W M8 GLNG Golgi N linked glycosylation I sec Och1p complex, no gene assigned.
- 18 GDP-alpha-D-mannose + YPL274W_M8_GNG_G1 → 18 GDP + YPL274W_M8_GNG_G2 in the Golgi. YPL274W M8 GLNG Golgi N linked glycosylation II sec MPOLI complex, no gene assigned.
- 60 GDP-alpha-D-mannose + YPL274W_M8_GNG_G2 → 60 GDP + YPL274W_M8_GNG_G3 in the Golgi. YPL274W M8 GLNG Golgi N linked glycosylation III sec MPoLII complex, no gene assigned.
- 2 GDP-alpha-D-mannose + YPL274W_M8_GNG_G3 → 2 GDP + YPL274W_M8_GNG_G4 in the Golgi. YPL274W M8 GLNG Golgi N linked glycosylation II sec Mnn1p Mnn2p Mnn5p complex, no gene assigned.
- YPL274W_M8_GNG_G4 → YPL274W_M8_GNG_G4_mature in the Golgi. YPL274W_M8_GNG_G4 Mature, no gene assigned.
- YPR001W_peptide → YPR001W_folding in the mitochondrion. YPR001W folding into m, no gene assigned.
- YPR001W_folding → YPR001W_misfolding in the mitochondrion. YPR001W Misfolding, no gene assigned.
- YPR001W_misfolding → YPR001W_subunit in the mitochondrion. YPR001W Misfolding, no gene assigned.
- 19 H2O + 19 ATP + YPR003C → 19 H+ + 19 phosphate + 19 ADP + YPR003C_misf in the endoplasmic reticulum. YPR003C ERAD misfold sec Kar2p complex, no gene assigned.
- YPR003C_misf → YPR003C_misf_G1 in the endoplasmic reticulum. YPR003C_ERAD2B, no gene assigned.
- YPR003C_misf_G1 → YPR003C_misf_G2 in the endoplasmic reticulum. YPR003C_ER no real function3, no gene assigned.
- YPR003C_misf_G2 → YPR003C_misf_G3 in the endoplasmic reticulum. YPR003C_ER no real function4, no gene assigned.
- YPR003C_misf_G3 → YPR003C_misf_G4 in the endoplasmic reticulum. YPR003C_GPImisfoldII, no gene assigned.
- YPR003C_misf_G4 → YPR003C_misf_G5 in the endoplasmic reticulum. YPR003C sec Cue1p Ubc6p Ubc7p Hrd1p Hrd3p Der1p complex, no gene assigned.
- YPR003C_misf_G4 → YPR003C_misf_G5 in the endoplasmic reticulum. YPR003C_ERADM2_sec_Cue1p_Ubc6p_Ubc7p_Doa10p_complex, no gene assigned.
- YPR003C_misf → YPR003C_misf2 in the endoplasmic reticulum. YPR003C_cycle_accumulation, no gene assigned.
- 190 H2O + 190 ATP + YPR003C_misf2 → 190 H+ + 190 phosphate + 190 ADP + YPR003C_misfolding_acc in the endoplasmic reticulum. YPR003C cycle accumulation sec acc kar2p complex, no gene assigned.
- YPR003C_misf_G6 → YPR003C_misfolding in the cytoplasm. YPR003C ERAD sec Dsk2p Rad23p Uba1p complex, no gene assigned.
- YPR003C_misfolding → YPR003C_subunit in the cytoplasm. YPR003C_degradation_misfolding_c, no gene assigned.
- 980 H2O + 980 ATP + YPR003C_subunit → 980 H+ + 980 phosphate + 30 L-glutamate + 20 L-methionine + 38 L-alanine + 12 L-glutamine + 980 ADP + 31 L-aspartate + 47 L-glycine + 34 L-arginine + 53 L-asparagine + 85 L-serine + 11 L-cysteine + 11 L-histidine + 70 L-isoleucine + 30 L-proline + 49 L-threonine + 2 L-tryptophan + 27 L-tyrosine + 75 L-leucine + 33 L-lysine + 46 L-phenylalanine + 51 L-valine in the cytoplasm. r_YPR003C_subunit_degradation, no gene assigned.
- H2O + GTP + YPR003C → H+ + phosphate + GDP + YPR003C_COP_coated in the endoplasmic reticulum. YPR003C_COPII_TransM_ERGL1B_sec_Sec12p_Sar1p_Sec23p_Sec24p_Bet1p_Bos1p_complex Pre budding complex forming for soluble proteins, no gene assigned.
- YPR003C → YPR003C_mature in the Golgi. YPR003C Mature, no gene assigned.
- YPR006C_peptide → YPR006C_folding in the mitochondrion. YPR006C folding into m, no gene assigned.
- YPR006C_folding → YPR006C_misfolding in the mitochondrion. YPR006C Misfolding, no gene assigned.
- YPR006C_misfolding → YPR006C_subunit in the mitochondrion. YPR006C Misfolding, no gene assigned.
- YPR011C_peptide → YPR011C_folding in the mitochondrion. YPR011C folding into m, no gene assigned.
- YPR011C_folding → YPR011C_misfolding in the mitochondrion. YPR011C Misfolding, no gene assigned.
- YPR011C_misfolding → YPR011C_subunit in the mitochondrion. YPR011C Misfolding, no gene assigned.
- YPR020W_peptide → YPR020W_folding in the mitochondrion. YPR020W folding into m, no gene assigned.
- YPR020W_folding → YPR020W_misfolding in the mitochondrion. YPR020W Misfolding, no gene assigned.
- YPR020W_misfolding → YPR020W_subunit in the mitochondrion. YPR020W Misfolding, no gene assigned.
- YPR021C_peptide → YPR021C_folding in the mitochondrion. YPR021C folding into m, no gene assigned.
- YPR021C_folding → YPR021C_misfolding in the mitochondrion. YPR021C Misfolding, no gene assigned.
- YPR021C_misfolding → YPR021C_subunit in the mitochondrion. YPR021C Misfolding, no gene assigned.
- YPR026W_misfolding → YPR026W_subunit in the cytoplasm. YPR026W_degradation_misfolding_c, no gene assigned.
- 1547 H2O + 1547 ATP + YPR026W_subunit → 1547 H+ + 1547 phosphate + 57 L-glutamate + 21 L-methionine + 66 L-alanine + 37 L-glutamine + 1547 ADP + 84 L-aspartate + 66 L-glycine + 42 L-arginine + 108 L-asparagine + 102 L-serine + 5 L-cysteine + 27 L-histidine + 85 L-isoleucine + 57 L-proline + 64 L-threonine + 17 L-tryptophan + 64 L-tyrosine + 118 L-leucine + 60 L-lysine + 48 L-phenylalanine + 63 L-valine in the cytoplasm. r_YPR026W_subunit_degradation, no gene assigned.
- 28 GDP-alpha-D-mannose + YPR026W_M8 → 28 GDP + YPR026W_M8_GNG_G1 in the Golgi. YPR026W M8 GLNG Golgi N linked glycosylation I sec Och1p complex, no gene assigned.
- 252 GDP-alpha-D-mannose + YPR026W_M8_GNG_G1 → 252 GDP + YPR026W_M8_GNG_G2 in the Golgi. YPR026W M8 GLNG Golgi N linked glycosylation II sec MPOLI complex, no gene assigned.